A KEGG organism pathway
Organism: Burkholderia sp. MS455 (Prokaryotes > Bacteria > Betaproteobacteria > Burkholderia)
The steps and any description are KEGG's general ones. This genome's genes are matched to them by orthology.
Only part of this genome's gene assignments is listed here.

## Reactions
- Acetyl-CoA <=> Acetoacetyl-CoA. 2 Acetyl-CoA <=> CoA + Acetoacetyl-CoA (R00238, EC 2.3.1.9). Catalysed by acetyl-CoA C-acetyltransferase: FPJ27_29115.
- Acetoacetate <=> Acetoacetyl-CoA. Succinyl-CoA + Acetoacetate <=> Succinate + Acetoacetyl-CoA (R00410, EC 2.8.3.5). Catalysed by 3-oxoacid CoA-transferase subunit A: FPJ27_01885.
- Succinate <=> Fumarate. Quinone + Succinate <=> Hydroquinone + Fumarate (R02164, EC 1.3.5.1). Catalysed by succinate dehydrogenase membrane anchor subunit: sdhD (FPJ27_08955).
- Pyruvate => (S)-2-Acetolactate. (S)-2-Acetolactate + CO2 <=> 2 Pyruvate (R00226, EC 2.2.1.6). Catalysed by acetolactate synthase I/III small subunit: ilvN (FPJ27_31755).
- (R)-Acetoin <=> (R,R)-Butane-2,3-diol. (R,R)-Butane-2,3-diol + NAD+ <=> (R)-Acetoin + NADH + H+ (R02946, EC 1.1.1.4). Catalysed by (R,R)-butanediol dehydrogenase / meso-butanediol dehydrogenase / diacetyl reductase: FPJ27_04845, FPJ27_12550.
- Diacetyl => (R)-Acetoin. (R)-Acetoin + NAD+ <=> Diacetyl + NADH + H+ (R02855, EC 1.1.1.303). Catalysed by (R,R)-butanediol dehydrogenase / meso-butanediol dehydrogenase / diacetyl reductase: FPJ27_04845, FPJ27_12550.
- Crotonoyl-CoA <=> (S)-3-Hydroxybutanoyl-CoA. (S)-3-Hydroxybutanoyl-CoA <=> Crotonoyl-CoA + H2O (R03026, EC 4.2.1.150). Catalysed by short-chain-enoyl-CoA hydratase: FPJ27_19020.
- (S)-3-Hydroxybutanoyl-CoA <=> Acetoacetyl-CoA. (S)-3-Hydroxybutanoyl-CoA + NAD+ <=> Acetoacetyl-CoA + NADH + H+ (R01975, EC 1.1.1.35). Catalysed by 3-hydroxyacyl-CoA dehydrogenase: FPJ27_29770.
- Poly-beta-hydroxybutyrate <=> (R)-3-((R)-3-Hydroxybutanoyloxy)butanoate. Poly-beta-hydroxybutyrate + H2O <=> Poly[(R)-3-hydroxybutanoate]x + (R)-3-((R)-3-Hydroxybutanoyloxy)butanoate (R05118, EC 3.1.1.75). Catalysed by poly(3-hydroxybutyrate) depolymerase: phaZ (FPJ27_07430), FPJ27_25930, FPJ27_32065.
- meso-2,3-Butanediol <=> (S)-Acetoin. meso-2,3-Butanediol + NAD+ <=> (S)-Acetoin + NADH + H+ (R10504, EC 1.1.1.-). Catalysed by (R,R)-butanediol dehydrogenase / meso-butanediol dehydrogenase / diacetyl reductase: FPJ27_04845, FPJ27_12550.

Name of this pathway: Butanoate metabolism - Burkholderia sp. MS455
KEGG pathway buv00650
Class: Metabolism > Carbohydrate metabolism
